A KEGG organism pathway
Organism: Lacinutrix sp. 5H-3-7-4 (Prokaryotes > Bacteria > Bacteroidota > Lacinutrix)
Derived from the reference map by orthology, which does not show that the pathway is active here.
Only part of this genome's gene assignments is listed here.

[Reactions]
- Succinate semialdehyde => Succinate. Succinate semialdehyde + NAD+ + H2O <=> Succinate + NADH + H+ (R00713, EC 1.2.1.16). Catalysed by succinate-semialdehyde dehydrogenase / glutarate-semialdehyde dehydrogenase: Lacal_1892, Lacal_2462.
- Succinate semialdehyde => Succinate. Succinate semialdehyde + NADP+ + H2O <=> Succinate + NADPH + H+ (R00714, EC 1.2.1.16, 1.2.1.79). Catalysed by succinate-semialdehyde dehydrogenase / glutarate-semialdehyde dehydrogenase: Lacal_1892, Lacal_2462.
- L-Glutamate <=> Ammonia + 2-Oxoglutarate. L-Glutamate + NADP+ + H2O <=> 2-Oxoglutarate + Ammonia + NADPH + H+ (R00248, EC 1.4.1.13, 1.4.1.4). Catalysed by glutamate dehydrogenase (NADP+): Lacal_0858; glutamate synthase (NADPH) large chain: Lacal_0603; glutamate synthase (NADPH) small chain: Lacal_0604.
- L-Glutamine + 2-Oxoglutarate => L-Glutamate. 2 L-Glutamate + NADP+ <=> L-Glutamine + 2-Oxoglutarate + NADPH + H+ (R00114, EC 1.4.1.13). Catalysed by glutamate synthase (NADPH) large chain: Lacal_0603; glutamate synthase (NADPH) small chain: Lacal_0604.
- L-Glutamate => L-Glutamine. ATP + L-Glutamate + Ammonia <=> ADP + Orthophosphate + L-Glutamine (R00253, EC 6.3.1.2). Catalysed by glutamine synthetase: Lacal_0293, Lacal_0294.
- L-Glutamine => Ammonia + L-Glutamate. L-Glutamine + H2O <=> L-Glutamate + Ammonia (R00256, EC 3.5.1.2, 6.3.5.5). Catalysed by glutaminase: Lacal_2382; carbamoyl-phosphate synthase large subunit: Lacal_2005; carbamoyl-phosphate synthase small subunit: Lacal_0383.
- L-Glutamine => Carbamoyl phosphate. 2 ATP + L-Glutamine + HCO3- + H2O <=> 2 ADP + Orthophosphate + L-Glutamate + Carbamoyl phosphate (R00575, EC 6.3.5.5). Catalysed by carbamoyl-phosphate synthase large subunit: Lacal_2005; carbamoyl-phosphate synthase small subunit: Lacal_0383.
- 2-Oxoglutaramate => 2-Oxoglutarate. 2-Oxoglutaramate + H2O <=> 2-Oxoglutarate + Ammonia (R00269, EC 3.5.1.3). Catalysed by omega-amidase: Lacal_1208.
- L-Glutamine => D-Glucosamine 6-phosphate. L-Glutamine + D-Fructose 6-phosphate <=> L-Glutamate + D-Glucosamine 6-phosphate (R00768, EC 2.6.1.16). Catalysed by glutamine---fructose-6-phosphate transaminase (isomerizing): Lacal_0833.
- L-Glutamine => 5-Phosphoribosylamine. 5-Phosphoribosylamine + Diphosphate + L-Glutamate <=> L-Glutamine + 5-Phospho-alpha-D-ribose 1-diphosphate + H2O (R01072, EC 2.4.2.14). Catalysed by amidophosphoribosyltransferase: Lacal_0949.
- (S)-1-Pyrroline-5-carboxylate <=> L-Glutamate. (S)-1-Pyrroline-5-carboxylate + NAD+ + 2 H2O <=> L-Glutamate + NADH + H+ (R00707, EC 1.2.1.88). Catalysed by 1-pyrroline-5-carboxylate dehydrogenase: Lacal_0515.
- (S)-1-Pyrroline-5-carboxylate <=> L-Glutamate. (S)-1-Pyrroline-5-carboxylate + NADP+ + 2 H2O <=> L-Glutamate + NADPH + H+ (R00708, EC 1.2.1.88). Catalysed by 1-pyrroline-5-carboxylate dehydrogenase: Lacal_0515.
- Pyruvate => L-Alanine. L-Alanine + NAD+ + H2O <=> Pyruvate + Ammonia + NADH + H+ (R00396, EC 1.4.1.1). Catalysed by alanine dehydrogenase: Lacal_2412.
- 2-Oxosuccinamate => Oxaloacetate. 2-Oxosuccinamate + H2O <=> Oxaloacetate + Ammonia (R00348, EC 3.5.1.3). Catalysed by omega-amidase: Lacal_1208.
- L-Aspartate <=> Oxaloacetate. L-Aspartate + 2-Oxoglutarate <=> Oxaloacetate + L-Glutamate (R00355, EC 2.6.1.1). Catalysed by aspartate aminotransferase: Lacal_0518, Lacal_1435.
- L-Asparagine => L-Aspartate. L-Asparagine + H2O <=> L-Aspartate + Ammonia (R00485, EC 3.5.1.1). Catalysed by L-asparaginase: Lacal_0709; L-asparaginase / beta-aspartyl-peptidase: Lacal_0910.
- L-Aspartate <=> D-Aspartate (R00491, EC 5.1.1.13). Catalysed by aspartate racemase: Lacal_2472.
- L-Aspartate <=> L-Asparagine. ATP + L-Aspartate + L-Glutamine + H2O <=> AMP + Diphosphate + L-Asparagine + L-Glutamate (R00578, EC 6.3.5.4). Catalysed by asparagine synthase (glutamine-hydrolysing): Lacal_0362.
- L-Aspartate => N6-(1,2-Dicarboxyethyl)-AMP. GTP + IMP + L-Aspartate <=> GDP + Orthophosphate + N6-(1,2-Dicarboxyethyl)-AMP (R01135, EC 6.3.4.4). Catalysed by adenylosuccinate synthase: Lacal_0204.
- N6-(1,2-Dicarboxyethyl)-AMP => Fumarate. N6-(1,2-Dicarboxyethyl)-AMP <=> Fumarate + AMP (R01083, EC 4.3.2.2). Catalysed by adenylosuccinate lyase: Lacal_2022.
- L-Aspartate => N-Carbamoyl-L-aspartate. Carbamoyl phosphate + L-Aspartate <=> Orthophosphate + N-Carbamoyl-L-aspartate (R01397, EC 2.1.3.2). Catalysed by aspartate carbamoyltransferase catalytic subunit: Lacal_2663.
- L-Aspartate => N-(L-Arginino)succinate. ATP + L-Citrulline + L-Aspartate <=> AMP + Diphosphate + N-(L-Arginino)succinate (R01954, EC 6.3.4.5). Catalysed by argininosuccinate synthase: Lacal_0612.
- N-(L-Arginino)succinate => Fumarate. N-(L-Arginino)succinate <=> Fumarate + L-Arginine (R01086, EC 4.3.2.1). Catalysed by argininosuccinate lyase: Lacal_0605.

The pathway described above: Alanine, aspartate and glutamate metabolism - Lacinutrix sp. 5H-3-7-4
KEGG pathway lan00250
Class: Metabolism > Amino acid metabolism
